Nucleotide Salvage Pathway in an organism or community that the file does not name
Subsystem of SRR9220420.asm1 (Gibbons-Lab/2021_microbiome_course_data), a genome-scale metabolic model of an organism or community that the file does not name. It holds 90 reactions and 52 genes.
The model file names no subsystems; reactions are grouped by the subsystem or pathway that their identifiers have in BiGG, VMH, KEGG or MetaCyc, so a group may be only a fragment of its pathway.

reaction | equation | compartment | EC | gene rule | PMID
ADA: Adenosine deaminase | Adenosine + H2O + H+ → Inosine + Ammonium | cytosol | 3.5.4.4 | k141_48_63 | -
INSH: Inosine hydrolase | H2O + Inosine → Hypoxanthine + D-Ribose | cytosol | 3.2.2.1, 3.2.2.2, 3.2.2.8 | k141_70_108 | -
HXAND: Hypoxanthine dehydrogenase | H2O + Hypoxanthine + NAD+ → H+ + NADH + Xanthine | cytosol | 1.17.1.4 | k141_20_7 or k141_22_4 or k141_32_7 or k141_32_8 or (k141_32_7 and k141_32_8) | -
PUNP7: Purine-nucleoside phosphorylase (Xanthosine) | Phosphate + Xanthosine ⇌ Alpha-D-Ribose 1-phosphate + Xanthine | cytosol | 2.4.2.-, 2.4.2.1 | - | -
XAND: Xanthine dehydrogenase | H2O + NAD+ + Xanthine → H+ + NADH + Urate | cytosol | 1.17.1.4 | k141_20_7 or k141_22_4 or k141_32_7 | -
XPPT: Xanthine phosphoribosyltransferase | 5-Phospho-alpha-D-ribose 1-diphosphate + Xanthine → Diphosphate + Xanthosine 5'-phosphate | cytosol | 2.4.2.22, 2.4.2.8 | k141_32_47 or k141_48_98 | -
HXPRT: Hypoxanthine phosphoribosyltransferase (Hypoxanthine) | Hypoxanthine + 5-Phospho-alpha-D-ribose 1-diphosphate → IMP + Diphosphate | cytosol | 2.4.2.8 | k141_48_98 | -
PUNP6: Purine-nucleoside phosphorylase (Deoxyinosine) | Deoxyinosine + Phosphate ⇌ 2-Deoxy-D-ribose 1-phosphate + Hypoxanthine | cytosol | 2.4.2.1, 2.4.2.4 | - | -
PUNP2: Purine-nucleoside phosphorylase (Deoxyadenosine) | Deoxyadenosine + Phosphate ⇌ 2-Deoxy-D-ribose 1-phosphate + Adenine | cytosol | 2.4.2.1 | - | -
TMDPP: Thymidine phosphorylase | Phosphate + Thymidine ⇌ 2-Deoxy-D-ribose 1-phosphate + Thymine | cytosol | 2.4.2.2, 2.4.2.4 | - | -
ADD: Adenine deaminase | Adenine + H2O + H+ → Hypoxanthine + Ammonium | cytosol | 3.5.4.2 | k141_22_29 | -
ADPT: Adenine phosphoribosyltransferase | Adenine + 5-Phospho-alpha-D-ribose 1-diphosphate → AMP + Diphosphate | cytosol | 2.4.2.7, 2.4.2.8 | k141_40_118 or k141_48_98 | -
ADK1: Adenylate kinase | AMP + ATP ⇌ 2 ADP | cytosol | 2.7.4.3 | k141_22_14 | -
ADK3: Adentylate kinase (GTP) | AMP + GTP ⇌ ADP + GDP | cytosol | 2.7.4.10, 2.7.4.4 | k141_22_14 or k141_40_73 | -
ADNCYC: Adenylate cyclase | ATP → CAMP + Diphosphate | cytosol | 4.6.1.1 | - | -
PDE1: 3',5'-cyclic-nucleotide phosphodiesterase | CAMP + H2O → AMP + H+ | cytosol | 3.1.4.17, 3.1.4.53 | k141_26_39 | -
ADNK1: Adenosine kinase | Adenosine + ATP → ADP + AMP + H+ | cytosol | 2.7.1.20, 2.7.1.74 | k141_22_14 | -
ADPRDP: ADPribose diphosphatase | ADPribose + H2O → AMP + 2 H+ + Alpha-D-Ribose 5-phosphate | cytosol | 3.6.1.13 | k141_49_58 or k141_70_47 | -
AP4AS: Ap4A synthetase | 2 ATP + H+ → P1,P4-Bis(5'-adenosyl) tetraphosphate + Diphosphate | cytosol | 2.7.7 | k141_25_53 | -
AP4AH: Ap4A hydrolase | P1,P4-Bis(5'-adenosyl) tetraphosphate + H2O → 2 ADP + 2 H+ | cytosol | 3.6.1.41 | k141_54_25 | -
ATPHs: ATP amine hydrolysis (spontaneous) | ATP + H2O + H+ → ITP + Ammonium | cytosol | 3.5.4.17, 3.5.4.18 | none (spontaneous) | -
ADK4: Adentylate kinase (ITP) | AMP + ITP ⇌ ADP + IDP | cytosol | - | k141_22_14 | -
NTP10: Nucleoside-triphosphatase (ITP) | H2O + ITP → H+ + IDP + Phosphate | cytosol | 3.6.1.5 | k141_46_18 | -
NTPP9: Nucleoside triphosphate pyrophosphorylase (itp) | H2O + ITP → H+ + IMP + Diphosphate | cytosol | 3.6.1.-, 3.6.1.8, 3.6.1.9 | k141_25_59 or k141_37_40 | -
CMPN: CMP nucleosidase | CMP + H2O → Cytosine + Alpha-D-Ribose 5-phosphate | cytosol | 3.2.2.10 | - | -
CSND: Cytosine deaminase | Cytosine + H2O + H+ → Ammonium + Uracil | cytosol | 3.5.4.1 | k141_48_63 | -
DURADx: Dihydrouracil dehydrogenase (NAD) | 5,6-dihydrouracil + NAD+ ⇌ H+ + NADH + Uracil | cytosol | 1.3.1.1 | k141_70_153 | -
UPPRT: Uracil phosphoribosyltransferase | 5-Phospho-alpha-D-ribose 1-diphosphate + Uracil → Diphosphate + UMP | cytosol | 2.4.2.9 | k141_40_66 or k141_48_16 | -
UMPK: UMP kinase | ATP + UMP ⇌ ADP + UDP | cytosol | 2.7.4.14, 2.7.4.22, 2.7.4.4 | k141_19_18 or k141_40_53 or (k141_19_18 and k141_40_53) | -
CYTK1: Cytidylate kinase (CMP) | ATP + CMP ⇌ ADP + CDP | cytosol | 2.7.4.14, 2.7.4.25 | k141_19_18 | -
NDPK3: Nucleoside-diphosphate kinase (ATP:CDP) | ATP + CDP ⇌ ADP + CTP | cytosol | 2.7.4.6 | k141_22_14 or k141_32_56 or k141_46_16 | -
NTP5: Nucleoside-triphosphatase (CTP) | CTP + H2O → CDP + H+ + Phosphate | cytosol | 3.6.1.15, 3.6.1.5 | k141_25_60 or k141_46_18 | -
PYK4: Pyruvate kinase(4) | CDP + H+ + Phosphoenolpyruvate → CTP + Pyruvate | cytosol | 2.7.1.40 | k141_46_16 | -
NTPP4: Nucleoside triphosphate pyrophosphorylase (ctp) | CTP + H2O → CMP + H+ + Diphosphate | cytosol | 3.6.1.65, 3.6.1.8, 3.6.1.9 | k141_37_40 or k141_49_58 | -
RNTR3: Ribonucleoside triphosphate reductase  CTP | CTP + Reduced thioredoxin → DCTP + H2O + Oxidized thioredoxin | cytosol | 1.17.4.2 | k141_70_133 or k141_72_4 or (k141_72_4 and k141_72_5) | -
NDPK7: Nucleoside-diphosphate kinase (ATP:dCDP) | ATP + DCDP ⇌ ADP + DCTP | cytosol | 2.7.4.6 | k141_22_14 or k141_32_56 | -
NTPP3: Nucleoside triphosphate pyrophosphorylase (dctp) | DCTP + H2O → DCMP + H+ + Diphosphate | cytosol | 3.6.1.12, 3.6.1.65, 3.6.1.9 | k141_37_40 or k141_49_58 | -
CYTK2: Cytidylate kinase (dCMP) | ATP + DCMP ⇌ ADP + DCDP | cytosol | 2.7.4.13, 2.7.4.14, 2.7.4.25 | k141_19_18 | -
RNTR3c: Ribonucleoside-triphosphate reductase (CTP) (flavodoxin) | CTP + Flavodoxin (reduced) - obsolete → DCTP + Flavodoxin (oxidized) - obsolete + H2O | cytosol | - | k141_72_4 | -
RNDR3: Ribonucleoside-diphosphate reductase (CDP) | CDP + Reduced thioredoxin → DCDP + H2O + Oxidized thioredoxin | cytosol | 1.17.4.1 | k141_70_133 | -
DADA: Deoxyadenosine deaminase | Deoxyadenosine + H2O + H+ → Deoxyinosine + Ammonium | cytosol | 3.5.4.4 | k141_48_63 | -
DGUNC: Diguanylate cyclase | 2 GTP → Cyclic diguanosine monophosphate + 2 Diphosphate | cytosol | - | k141_25_117 or k141_26_38 or k141_26_39 or k141_26_82 or k141_37_32 or k141_41_27 or k141_52_23 or k141_70_4 | -
GTPH1: GTP diphosphohydrolase | GTP + 2 H2O → GMP + 2 H+ + 2 Phosphate | cytosol | 3.6.1.5 | k141_52_7 | -
GK1: Guanylate kinase (GMP:ATP) | ATP + GMP ⇌ ADP + GDP | cytosol | 2.7.4.8 | k141_40_73 | -
GTPHs: GTP amine hydrolysis (spontaneous) | GTP + H2O + H+ → Ammonium + XTP | cytosol | - | none (spontaneous) | -
NTPP11: Nucleoside triphosphate pyrophosphorylase (xtp) | H2O + XTP → H+ + Diphosphate + Xanthosine 5'-phosphate | cytosol | 3.6.1.-, 3.6.1.66 | k141_25_59 or k141_37_40 | -
GUACYC: Guanylate cyclase | GTP → 3',5'-Cyclic GMP + Diphosphate | cytosol | 4.6.1.1, 4.6.1.2 | k141_26_82 or k141_52_23 | -
PDE4: 3',5'-cyclic-nucleotide phosphodiesterase | 3',5'-Cyclic GMP + H2O → GMP + H+ | cytosol | 3.1.4.17, 3.1.4.35 | k141_25_117 | -
GUAD: Guanine deaminase | Guanine + H2O + H+ → Ammonium + Xanthine | cytosol | 3.5.4.3 | k141_48_63 or k141_70_177 | -
GUAPRT: Guanine phosphoribosyltransferase | Guanine + 5-Phospho-alpha-D-ribose 1-diphosphate → GMP + Diphosphate | cytosol | 2.4.2.22, 2.4.2.7, 2.4.2.8 | k141_40_118 or k141_48_98 | -
LDGUNPD: Linear diguanylate phosphodiesterase | 5-Phosphoguanylyl(3->5)guanosine + H2O → 2 GMP + H+ | cytosol | - | k141_26_39 | -
NDPK1: Nucleoside-diphosphate kinase (ATP:GDP) | ATP + GDP ⇌ ADP + GTP | cytosol | 2.7.4.6 | k141_22_14 or k141_32_56 or k141_46_16 | -
NDPK2: Nucleoside-diphosphate kinase (ATP:UDP) | ATP + UDP ⇌ ADP + UTP | cytosol | 2.7.4.6 | k141_22_14 or k141_32_56 | -
NTPP8: Nucleoside triphosphate pyrophosphorylase (utp) | H2O + UTP → H+ + Diphosphate + UMP | cytosol | 3.6.1.8, 3.6.1.9 | k141_37_40 or k141_65_5 | -
RNTR4: Ribonucleoside triphosphate reductase  UTP | Reduced thioredoxin + UTP → DUTP + H2O + Oxidized thioredoxin | cytosol | 1.17.4.2 | k141_70_133 or k141_72_4 or (k141_72_4 and k141_72_5) | -
DUTPDP: DUTP diphosphatase | DUTP + H2O → DUMP + H+ + Diphosphate | cytosol | 3.6.1.-, 3.6.1.23, 3.6.1.9 | k141_37_40 or k141_40_112 | -
TMDS: Thymidylate synthase | DUMP + 5,10-Methylenetetrahydrofolate → 7,8-Dihydrofolate + DTMP | cytosol | 2.1.1.45 | k141_34_89 | -
DTMPK: DTMP kinase | ATP + DTMP ⇌ ADP + DTDP | cytosol | 2.7.4.12, 2.7.4.13, 2.7.4.9 | k141_49_2 | -
NDPK4: Nucleoside-diphosphate kinase (ATP:dTDP) | ATP + DTDP ⇌ ADP + DTTP | cytosol | 2.7.4.6 | k141_22_14 or k141_32_56 | -
NTPP7: Nucleoside triphosphate pyrophosphorylase (dttp) | DTTP + H2O → DTMP + H+ + Diphosphate | cytosol | 3.6.1.19, 3.6.1.9 | k141_37_40 or k141_65_5 | -
URIDK2r: Uridylate kinase (dUMP) | ATP + DUMP ⇌ ADP + DUDP | cytosol | 2.7.4.13, 2.7.4.4, 2.7.4.9 | k141_19_18 or k141_40_53 or k141_49_2 | -
NDPK6: Nucleoside-diphosphate kinase (ATP:dUDP) | ATP + DUDP ⇌ ADP + DUTP | cytosol | 2.7.4.6 | k141_22_14 or k141_32_56 | -
RNTR4c: Ribonucleoside-triphosphate reductase (UTP) (flavodoxin) | Flavodoxin (reduced) - obsolete + UTP → DUTP + Flavodoxin (oxidized) - obsolete + H2O | cytosol | - | k141_72_4 | -
NNATr: Nicotinate-nucleotide adenylyltransferase | ATP + H+ + Nicotinate D-ribonucleotide ⇌ Deamino-NAD+ + Diphosphate | cytosol | 2.7.7.1, 2.7.7.18 | k141_40_30 | -
NTP3: Nucleoside-triphosphatase (GTP) | GTP + H2O → GDP + H+ + Phosphate | cytosol | 3.6.1.15, 3.6.1.5, 3.6.5.1, 3.6.5.2, 3.6.5.3, 3.6.5.4, 3.6.5.5, 3.6.5.6 | k141_20_45 or k141_26_42 or k141_32_12 or k141_37_2 or k141_40_107 or k141_46_18 or (k141_20_45 and k141_25_35 and k141_25_59) | -
NTPP2: Nucleoside triphosphate pyrophosphorylase (gtp) | GTP + H2O → GMP + H+ + Diphosphate | cytosol | 3.6.1.-, 3.6.1.8, 3.6.1.9 | k141_37_40 or k141_49_58 | -
NTPP6: Nucleoside triphosphate pyrophosphorylase (atp) | ATP + H2O → AMP + H+ + Diphosphate | cytosol | 3.6.1.8, 3.6.1.9 | k141_37_40 | -
NTPTP2: Nucleoside triphosphate tripolyhydrolase | GTP + H2O → Guanosine + Inorganic triphosphate | cytosol | - | k141_34_76 | -
PYK2: Pyruvate kinase(2) | H+ + Phosphoenolpyruvate + UDP → Pyruvate + UTP | cytosol | 2.7.1.40 | k141_46_16 | -
PYK3: Pyruvate kinase(3) | GDP + H+ + Phosphoenolpyruvate → GTP + Pyruvate | cytosol | 2.7.1.40 | k141_46_16 | -
RNDR1: Ribonucleoside-diphosphate reductase (ADP) | ADP + Reduced thioredoxin → DADP + H2O + Oxidized thioredoxin | cytosol | 1.17.4.1 | k141_70_133 | -
DADK: Deoxyadenylate kinase | ATP + DAMP ⇌ ADP + DADP | cytosol | 2.7.4.11, 2.7.4.13, 2.7.4.3 | k141_22_14 | -
NDPK8: Nucleoside-diphosphate kinase (ATP:dADP) | ATP + DADP ⇌ ADP + DATP | cytosol | 2.7.4.6 | k141_22_14 or k141_32_56 | -
DATPHs: DATP amine hydrolysis (spontaneous) | DATP + H2O + H+ → DITP(4-) + Ammonium | cytosol | - | none (spontaneous) | -
NTP11: Nucleoside-triphosphatase (dITP) | DITP(4-) + H2O → DIDP; 2'-deoxyinosine-5'-diphosphate(3-) + H+ + Phosphate | cytosol | - | k141_25_59 | -
NTPP10: Nucleoside triphosphate pyrophosphorylase (ditp) | DITP(4-) + H2O → DIMP C10H12N4O7P + H+ + Diphosphate | cytosol | 3.6.1.-, 3.6.1.66 | k141_25_59 or k141_37_40 | -
NTD12: 5'-nucleotidase (dIMP) | DIMP C10H12N4O7P + H2O → Deoxyinosine + Phosphate | cytosol | - | - | -
NTPP5: Nucleoside triphosphate pyrophosphorylase (datp) | DATP + H2O → DAMP + H+ + Diphosphate | cytosol | 3.6.1.19, 3.6.1.9 | k141_37_40 | -
RNDR2: Ribonucleoside-diphosphate reductase (GDP) | GDP + Reduced thioredoxin → DGDP + H2O + Oxidized thioredoxin | cytosol | 1.17.4.1 | k141_70_133 | -
DGK1: Deoxyguanylate kinase (dGMP:ATP) | ATP + DGMP ⇌ ADP + DGDP | cytosol | 2.7.4.12, 2.7.4.13, 2.7.4.8 | k141_40_73 | -
NDPK5: Nucleoside-diphosphate kinase (ATP:dGDP) | ATP + DGDP ⇌ ADP + DGTP | cytosol | 2.7.4.6 | k141_22_14 or k141_32_56 | -
NTPP1: Nucleoside triphosphate pyrophosphorylase (dgtp) | DGTP + H2O → DGMP + H+ + Diphosphate | cytosol | 3.6.1.-, 3.6.1.19, 3.6.1.9 | k141_37_40 or k141_49_58 | -
NTPTP1: Nucleoside triphosphate tripolyhydrolase | DGTP + H2O → Deoxyguanosine + Inorganic triphosphate | cytosol | 3.1.5.1 | k141_34_76 | -
RNDR4: Ribonucleoside-diphosphate reductase (UDP) | Reduced thioredoxin + UDP → DUDP + H2O + Oxidized thioredoxin | cytosol | 1.17.4.1 | k141_37_40 or k141_70_133 | -
RNTR1: Ribonucleoside triphosphate reductase  ATP | ATP + Reduced thioredoxin → DATP + H2O + Oxidized thioredoxin | cytosol | 1.17.4.2 | k141_70_133 or k141_72_4 or (k141_72_4 and k141_72_5) | -
RNTR1c: Ribonucleoside-triphosphate reductase (ATP) (flavodoxin) | ATP + Flavodoxin (reduced) - obsolete → DATP + Flavodoxin (oxidized) - obsolete + H2O | cytosol | - | k141_72_4 | -
RNTR2: Ribonucleoside triphosphate reductase  GTP | GTP + Reduced thioredoxin → DGTP + H2O + Oxidized thioredoxin | cytosol | 1.17.4.2 | k141_70_133 or k141_72_4 or (k141_72_4 and k141_72_5) | -
RNTR2c: Ribonucleoside-triphosphate reductase (GTP) (flavodoxin) | Flavodoxin (reduced) - obsolete + GTP → DGTP + Flavodoxin (oxidized) - obsolete + H2O | cytosol | - | k141_72_4 | -
TMDK1: Thymidine kinase (ATP:thymidine) | ATP + Thymidine → ADP + DTMP + H+ | cytosol | 2.7.1.145, 2.7.1.21 | k141_49_2 | -
XTSNH: Xanthosine hydrolase | H2O + Xanthosine → D-Ribose + Xanthine | cytosol | 3.2.2.1 | k141_70_108 | -

Genes: k141_48_63, k141_22_29, k141_22_14, k141_40_73, k141_49_58, k141_70_47, k141_40_118, k141_48_98, k141_54_25, k141_25_53, k141_19_18, k141_25_117, k141_26_38, k141_26_39, k141_26_82, k141_37_32, k141_41_27, k141_52_23, k141_70_4, k141_49_2, k141_70_153, k141_37_40, k141_40_112, k141_52_7, k141_70_177, k141_20_7, k141_22_4, k141_32_7, k141_32_8, k141_70_108, k141_32_56, k141_46_16, k141_40_30, k141_46_18, k141_25_59, k141_20_45, k141_26_42, k141_32_12, k141_37_2, k141_40_107, k141_25_35, k141_25_60, k141_65_5, k141_34_76, k141_70_133, k141_72_4, k141_72_5, k141_34_89, k141_40_53, k141_40_66, k141_48_16, k141_32_47